Pathway: Metabolic pathways - Psychroflexus torquis (part 5 of 6)
KEGG pathway ptq01100
Organism: Psychroflexus torquis (Prokaryotes > Bacteria > Bacteroidota > Psychroflexus)
Projected from a reference pathway through KEGG orthologs, so not all of it need apply to this organism.

## Further reactions
* Acetoacetyl-CoA <=> (S)-3-Hydroxybutanoyl-CoA. (S)-3-Hydroxybutanoyl-CoA + NADP+ <=> Acetoacetyl-CoA + NADPH + H+ (R01976, EC 1.1.1.157). Catalysed by 3-hydroxybutyryl-CoA dehydrogenase: P700755_000548, P700755_000799, P700755_002669.
* Propanoyl-CoA <=> 2-Methylacetoacetyl-CoA. Propanoyl-CoA + Acetyl-CoA <=> CoA + 2-Methylacetoacetyl-CoA (R00927, EC 2.3.1.16). Catalysed by acetyl-CoA acyltransferase: P700755_003620.
* L-Glutamate <=> L-Glutamine. L-Glutamine + H2O <=> L-Glutamate + Ammonia (R00256, EC 3.5.1.2, 6.3.5.5). Catalysed by glutaminase: P700755_000591; carbamoyl-phosphate synthase large subunit: P700755_003890; carbamoyl-phosphate synthase small subunit: P700755_000988.
* 2-Oxoglutaramate <=> 2-Oxoglutarate. 2-Oxoglutaramate + H2O <=> 2-Oxoglutarate + Ammonia (R00269, EC 3.5.1.3). Catalysed by omega-amidase: P700755_001839.
* L-Glutamate <=> D-Glutamate (R00260, EC 5.1.1.3). Catalysed by glutamate racemase: P700755_001691.
* 2-Oxoglutarate <=> L-Glutamate. 2 L-Glutamate + NADP+ <=> L-Glutamine + 2-Oxoglutarate + NADPH + H+ (R00114, EC 1.4.1.13). Catalysed by glutamate synthase (NADPH) large chain: P700755_002921; glutamate synthase (NADPH) small chain: P700755_002922.
* L-Glutamate <=> (S)-1-Pyrroline-5-carboxylate. (S)-1-Pyrroline-5-carboxylate + NAD+ + 2 H2O <=> L-Glutamate + NADH + H+ (R00707, EC 1.2.1.88). Catalysed by 1-pyrroline-5-carboxylate dehydrogenase: P700755_002701.
* Glyoxylate <=> Glycolate. Glycolate + NADP+ <=> Glyoxylate + NADPH + H+ (R00465, EC 1.1.1.79). Catalysed by glyoxylate/hydroxypyruvate reductase: P700755_003113.
* (4R)-4-Hydroxy-2-oxoglutarate <=> L-erythro-4-Hydroxyglutamate. L-erythro-4-Hydroxyglutamate + 2-Oxoglutarate <=> (4R)-4-Hydroxy-2-oxoglutarate + L-Glutamate (R05052, EC 2.6.1.1). Catalysed by aspartate aminotransferase: P700755_000395, P700755_002698.
* L-erythro-4-Hydroxyglutamate <=> L-1-Pyrroline-3-hydroxy-5-carboxylate. L-1-Pyrroline-3-hydroxy-5-carboxylate + NAD+ + 2 H2O <=> L-erythro-4-Hydroxyglutamate + NADH + H+ (R04444, EC 1.2.1.88). Catalysed by 1-pyrroline-5-carboxylate dehydrogenase: P700755_002701.
* L-erythro-4-Hydroxyglutamate <=> L-1-Pyrroline-3-hydroxy-5-carboxylate. L-1-Pyrroline-3-hydroxy-5-carboxylate + NADP+ + 2 H2O <=> L-erythro-4-Hydroxyglutamate + NADPH + H+ (R04445, EC 1.2.1.88). Catalysed by 1-pyrroline-5-carboxylate dehydrogenase: P700755_002701.
* L-erythro-4-Hydroxyglutamate <=> L-4-Hydroxyglutamate semialdehyde. L-erythro-4-Hydroxyglutamate + NADH + H+ <=> L-4-Hydroxyglutamate semialdehyde + NAD+ + H2O (R05051, EC 1.2.1.88). Catalysed by 1-pyrroline-5-carboxylate dehydrogenase: P700755_002701.
* Glycine <=> L-2-Amino-3-oxobutanoic acid. Acetyl-CoA + Glycine <=> CoA + L-2-Amino-3-oxobutanoic acid (R00371, EC 2.3.1.29). Catalysed by glycine C-acetyltransferase: P700755_001965, P700755_003415.
* Glycine <=> L-Threonine. L-Threonine <=> Glycine + Acetaldehyde (R00751, EC 4.1.2.48). Catalysed by threonine aldolase: P700755_000504.
* Acetate <=> Acetyl adenylate. ATP + Acetate <=> Diphosphate + Acetyl adenylate (R00316, EC 6.2.1.1). Catalysed by acetyl-CoA synthetase: P700755_003362.
* Acetyl adenylate <=> Acetyl-CoA. Acetyl adenylate + CoA <=> AMP + Acetyl-CoA (R00236, EC 6.2.1.1). Catalysed by acetyl-CoA synthetase: P700755_003362.
* Acetaldehyde <=> Acetate. Acetaldehyde + NAD+ + H2O <=> Acetate + NADH + H+ (R00710, EC 1.2.1.3). Catalysed by aldehyde dehydrogenase (NAD+): P700755_003575.
* Acetaldehyde <=> Acetate. Acetaldehyde + NADP+ + H2O <=> Acetate + NADPH + H+ (R00711, EC 1.2.1.-). Catalysed by aldehyde dehydrogenase: P700755_000173, P700755_001767.
* alpha-D-Ribose 1,2-cyclic phosphate 5-phosphate <=> D-Ribose 1,5-bisphosphate. alpha-D-Ribose 1,2-cyclic phosphate 5-phosphate + H2O <=> D-Ribose 1,5-bisphosphate (R10205, EC 3.1.4.55). Catalysed by phosphoribosyl 1,2-cyclic phosphate phosphodiesterase: P700755_000075.
* Pyruvate <=> Acetyl-CoA. Pyruvate + CoA + NAD+ <=> Acetyl-CoA + CO2 + NADH + H+ (R00209, EC 1.2.1.104). Catalysed by pyruvate dehydrogenase E1 component subunit alpha: P700755_002513; pyruvate dehydrogenase E1 component subunit beta: P700755_003072; dihydrolipoyl dehydrogenase: P700755_003260, P700755_003352; pyruvate dehydrogenase E2 component (dihydrolipoyllysine-residue acetyltransferase): P700755_002514.
* Pyruvate <=> (R)-Lactate. (R)-Lactate + NAD+ <=> Pyruvate + NADH + H+ (R00704, EC 1.1.1.28). Catalysed by D-lactate dehydrogenase: P700755_003039.
* Pyruvate <=> L-Cysteine. L-Cysteine + H2O <=> Hydrogen sulfide + Pyruvate + Ammonia (R00782, EC 4.4.1.13). Catalysed by cysteine-S-conjugate beta-lyase: P700755_003609.
* L-Cystine <=> Thiocysteine. L-Cystine + H2O <=> Pyruvate + Ammonia + Thiocysteine (R02408, EC 4.4.1.13). Catalysed by cysteine-S-conjugate beta-lyase: P700755_003609.
* L-Cysteate <=> 3-Sulfopyruvate. L-Cysteate + 2-Oxoglutarate <=> 3-Sulfopyruvate + L-Glutamate (R02433, EC 2.6.1.1). Catalysed by aspartate aminotransferase: P700755_000395, P700755_002698.
* D-Alanine <=> D-Alanyl-D-alanine. ATP + 2 D-Alanine <=> ADP + Orthophosphate + D-Alanyl-D-alanine (R01150, EC 6.3.2.4). Catalysed by D-alanine-D-alanine ligase: P700755_003326.
* 3-Sulfinylpyruvate <=> 3-Sulfino-L-alanine. 3-Sulfino-L-alanine + 2-Oxoglutarate <=> 3-Sulfinylpyruvate + L-Glutamate (R02619, EC 2.6.1.1). Catalysed by aspartate aminotransferase: P700755_000395, P700755_002698.
* 3-Sulfino-L-alanine <=> L-Cysteine. L-Cysteine + Oxygen <=> 3-Sulfino-L-alanine (R00893, EC 1.13.11.20). Catalysed by cysteine dioxygenase: P700755_003581.
* L-Cysteine + [Enzyme]-cysteine <=> [Enzyme]-S-sulfanylcysteine. [Enzyme]-cysteine + L-Cysteine <=> [Enzyme]-S-sulfanylcysteine + L-Alanine (R07460, EC 2.8.1.7). Catalysed by cysteine desulfurase: P700755_003256.
* Mercaptopyruvate <=> L-Cysteine. L-Cysteine + 2-Oxoglutarate <=> Mercaptopyruvate + Glutamate (R00896, EC 2.6.1.1). Catalysed by aspartate aminotransferase: P700755_000395, P700755_002698.
* Phosphoenolpyruvate <=> Pyruvate. Nucleoside triphosphate + Pyruvate <=> NDP + Phosphoenolpyruvate (R02320, EC 2.7.1.40). Catalysed by pyruvate kinase: P700755_002072.
* 2-Oxoglutarate <=> Succinyl-CoA. 2-Oxoglutarate + CoA + NAD+ <=> Succinyl-CoA + CO2 + NADH + H+ (R08549, EC 1.2.1.105). Catalysed by 2-oxoglutarate dehydrogenase E1 component: P700755_002441; dihydrolipoyl dehydrogenase: P700755_003260, P700755_003352; 2-oxoglutarate dehydrogenase E2 component (dihydrolipoamide succinyltransferase): P700755_000789, P700755_002442, P700755_003187.
* D-Glutamate <=> D-Glutamine. D-Glutamine + H2O <=> D-Glutamate + Ammonia (R01579, EC 3.5.1.2). Catalysed by glutaminase: P700755_000591.
* Succinate semialdehyde <=> 2,4-Dihydroxyhept-2-enedioate. Succinate semialdehyde + Pyruvate <=> 2,4-Dihydroxyhept-2-enedioate (R01647, EC 4.1.2.52). Catalysed by 4-hydroxy-2-oxoheptanedioate aldolase: P700755_001635.
* 2-Methylpropanoyl-CoA <=> 2-Methylprop-2-enoyl-CoA. 2-Methylpropanoyl-CoA + Acceptor <=> 2-Methylprop-2-enoyl-CoA + Reduced acceptor (R02661, EC 1.3.8.7). Catalysed by acyl-CoA dehydrogenase: P700755_003772.
* (S)-Methylmalonate semialdehyde <=> Methylmalonate. (S)-Methylmalonate semialdehyde + NAD+ + H2O <=> Methylmalonate + NADH + H+ (R03869, EC 1.2.1.3). Catalysed by aldehyde dehydrogenase (NAD+): P700755_003575.
* (9Z,12Z,15Z)-Octadecatrienoic acid <=> Phosphatidylcholine. Phosphatidylcholine + H2O <=> 1-Acyl-sn-glycero-3-phosphocholine + (9Z,12Z,15Z)-Octadecatrienoic acid (R07859, EC 3.1.1.4). Catalysed by phospholipase A1/A2: P700755_000039.
* (9Z,12Z,15Z)-Octadecatrienoic acid <=> Phosphatidylcholine. Phosphatidylcholine + H2O <=> 2-Acyl-sn-glycero-3-phosphocholine + (9Z,12Z,15Z)-Octadecatrienoic acid (R07860, EC 3.1.1.32). Catalysed by phospholipase A1/A2: P700755_000039.
* D-Phenylalanine <=> Phenylpyruvate. D-Phenylalanine + H2O + Quinone <=> Phenylpyruvate + Ammonia + Hydroquinone (R01374, EC 1.4.5.1). Catalysed by D-amino-acid dehydrogenase: P700755_002874.
* Phenylpyruvate <=> 2-Hydroxyphenylacetate. Phenylpyruvate + Oxygen <=> 2-Hydroxyphenylacetate + CO2 (R01372, EC 1.13.11.27). Catalysed by 4-hydroxyphenylpyruvate dioxygenase: P700755_002063.
* 2-Phenylacetamide <=> Phenylacetic acid. 2-Phenylacetamide + H2O <=> Phenylacetic acid + Ammonia (R02540, EC 3.5.1.4). Catalysed by amidase: P700755_000620.
* L-Phenylalanine <=> 2-Phenylacetamide. L-Phenylalanine + Oxygen <=> 2-Phenylacetamide + CO2 (R00698, EC 1.11.1.21). Catalysed by catalase-peroxidase: P700755_000288, P700755_002059.
* L-Phenylalanine <=> L-Tyrosine. Tetrahydrobiopterin + L-Phenylalanine + Oxygen <=> Dihydrobiopterin + L-Tyrosine + H2O (R01795, EC 1.14.16.1). Catalysed by phenylalanine-4-hydroxylase: P700755_001078.
* Mandelonitrile <=> Prunasin. Prunasin + H2O <=> Mandelonitrile + D-Glucose (R02558, EC 3.2.1.21). Catalysed by beta-glucosidase: P700755_001556.
* Prunasin <=> Amygdalin. Prunasin + D-Glucose <=> Amygdalin + H2O (R02985, EC 3.2.1.21). Catalysed by beta-glucosidase: P700755_001556.
* Quercetin <=> Isoquercitrin. Isoquercitrin + H2O <=> Quercetin + beta-D-Glucose (R13065, EC 3.2.1.21). Catalysed by beta-glucosidase: P700755_001556.
* 4-Coumaryl alcohol <=> p-Hydroxyphenyl lignin (R04007, EC 1.11.1.21). Catalysed by catalase-peroxidase: P700755_000288, P700755_002059.
* Coniferyl alcohol <=> Guaiacyl lignin (R02596, EC 1.11.1.21). Catalysed by catalase-peroxidase: P700755_000288, P700755_002059.
* Sinapyl alcohol <=> Syringyl lignin (R03919, EC 1.11.1.21). Catalysed by catalase-peroxidase: P700755_000288, P700755_002059.
* Itaconate <=> Itaconyl-CoA. ATP + Itaconate + CoA <=> ADP + Orthophosphate + Itaconyl-CoA (R02404, EC 6.2.1.5). Catalysed by succinyl-CoA synthetase alpha subunit: P700755_003870; succinyl-CoA synthetase beta subunit: P700755_003101.
* GTP <=> Guanosine 3'-diphosphate 5'-triphosphate. ATP + GTP <=> AMP + Guanosine 3'-diphosphate 5'-triphosphate (R00429, EC 2.7.6.5). Catalysed by GTP diphosphokinase / guanosine-3',5'-bis(diphosphate) 3'-diphosphatase: P700755_000531.
* Guanosine 3'-diphosphate 5'-triphosphate <=> Guanosine 3',5'-bis(diphosphate). Guanosine 3'-diphosphate 5'-triphosphate + H2O <=> Guanosine 3',5'-bis(diphosphate) + Orthophosphate (R03409, EC 3.6.1.11, 3.6.1.40). Catalysed by exopolyphosphatase / guanosine-5'-triphosphate,3'-diphosphate pyrophosphatase: P700755_000353.
* Guanosine 3',5'-bis(diphosphate) <=> GDP. Guanosine 3',5'-bis(diphosphate) + H2O <=> GDP + Diphosphate (R00336, EC 3.1.7.2). Catalysed by GTP diphosphokinase / guanosine-3',5'-bis(diphosphate) 3'-diphosphatase: P700755_000531.
* GDP <=> GTP. GTP + Pyruvate <=> GDP + Phosphoenolpyruvate (R00430, EC 2.7.1.40). Catalysed by pyruvate kinase: P700755_002072.
* GTP <=> 3',5'-Cyclic GMP. GTP <=> 3',5'-Cyclic GMP + Diphosphate (R00434, EC 4.6.1.1). Catalysed by adenylate cyclase: P700755_000873, P700755_003815, P700755_004041.
* Guanine <=> GMP. GMP + Diphosphate <=> Guanine + 5-Phospho-alpha-D-ribose 1-diphosphate (R01229, EC 2.4.2.8). Catalysed by hypoxanthine phosphoribosyltransferase: P700755_000346.
* Xanthine <=> Xanthosine 5'-phosphate. Xanthosine 5'-phosphate + Diphosphate <=> Xanthine + 5-Phospho-alpha-D-ribose 1-diphosphate (R02142, EC 2.4.2.8). Catalysed by hypoxanthine phosphoribosyltransferase: P700755_000346.
* Xanthosine 5'-phosphate <=> Xanthosine. Xanthosine 5'-phosphate + H2O <=> Xanthosine + Orthophosphate (R02719, EC 3.1.3.5). Catalysed by 5'-nucleotidase: P700755_000575, P700755_000943; 5'/3'-nucleotidase: P700755_001286.
* Xanthosine <=> Xanthine. Xanthosine + Orthophosphate <=> Xanthine + alpha-D-Ribose 1-phosphate (R02297, EC 2.4.2.1). Catalysed by purine-nucleoside phosphorylase: P700755_002149; purine-nucleoside phosphorylase: P700755_003690.
* dGTP <=> dGMP. dGTP + H2O <=> dGMP + Diphosphate (R01855, EC 3.6.1.-). Catalysed by XTP/dITP diphosphohydrolase: P700755_003458.
* dGTP <=> Deoxyguanosine. dGTP + H2O <=> Deoxyguanosine + Triphosphate (R01856, EC 3.1.5.1). Catalysed by dGTPase: P700755_002047, P700755_003316.
* Deoxyguanosine <=> dGMP. dGMP + H2O <=> Deoxyguanosine + Orthophosphate (R01968, EC 3.1.3.5). Catalysed by 5'-nucleotidase: P700755_000575, P700755_000943; 5'/3'-nucleotidase: P700755_001286.
* Deoxyguanosine <=> Guanine. Deoxyguanosine + Orthophosphate <=> Guanine + 2-Deoxy-D-ribose 1-phosphate (R01969, EC 2.4.2.1). Catalysed by purine-nucleoside phosphorylase: P700755_002149; purine-nucleoside phosphorylase: P700755_003690.
* Dihydrofolate <=> Folate. Dihydrofolate + NAD+ <=> Folate + NADH + H+ (R02235, EC 1.5.1.3). Catalysed by dihydrofolate reductase: P700755_003057.
* Folate <=> Tetrahydrofolate. Tetrahydrofolate + 2 NAD+ <=> Folate + 2 NADH + 2 H+ (R00937, EC 1.5.1.3). Catalysed by dihydrofolate reductase: P700755_003057.
* Tetrahydrofolate <=> 10-Formyltetrahydrofolate. 10-Formyltetrahydrofolate + H2O <=> Formate + Tetrahydrofolate (R00944, EC 3.5.1.10). Catalysed by formyltetrahydrofolate deformylase: P700755_001586.
* Folinic acid <=> 5,10-Methenyltetrahydrofolate. ATP + Folinic acid + H+ <=> ADP + Orthophosphate + 5,10-Methenyltetrahydrofolate (R02301, EC 6.3.3.2). Catalysed by 5-formyltetrahydrofolate cyclo-ligase: P700755_002462.
* Tetrahydrofolate <=> 10-Formyltetrahydrofolate. L-Methionyl-tRNA + 10-Formyltetrahydrofolate <=> Tetrahydrofolate + N-Formylmethionyl-tRNA (R03940, EC 2.1.2.9). Catalysed by methionyl-tRNA formyltransferase: P700755_003704.
* Tetrahydrofolate <=> 5,10-Methenyltetrahydrofolate. 5'-Phosphoribosylglycinamide + 5,10-Methenyltetrahydrofolate + H2O <=> 5'-Phosphoribosyl-N-formylglycinamide + Tetrahydrofolate (R04326, EC 2.1.2.2). Catalysed by phosphoribosylglycinamide formyltransferase 1: P700755_002077.
* Folate <=> Tetrahydrofolate. Tetrahydrofolate + 2 NADP+ <=> Folate + 2 NADPH + 2 H+ (R00940, EC 1.5.1.3). Catalysed by dihydrofolate reductase: P700755_003057.
* Dihydrofolate <=> Folate. Dihydrofolate + NADP+ <=> Folate + NADPH + H+ (R02236, EC 1.5.1.3). Catalysed by dihydrofolate reductase: P700755_003057.
* L-Methionine <=> Methanethiol. O-Acetyl-L-homoserine + Methanethiol <=> L-Methionine + Acetate (R00651, EC 2.5.1.49). Catalysed by O-acetylhomoserine (thiol)-lyase: P700755_001341.
* Adenosine <=> Adenine. Adenosine + Orthophosphate <=> Adenine + alpha-D-Ribose 1-phosphate (R01561, EC 2.4.2.1). Catalysed by purine-nucleoside phosphorylase: P700755_002149; purine-nucleoside phosphorylase: P700755_003690.
* AMP <=> Adenine. AMP + Diphosphate <=> Adenine + 5-Phospho-alpha-D-ribose 1-diphosphate (R00190, EC 2.4.2.7). Catalysed by adenine phosphoribosyltransferase: P700755_003196.
* ATP <=> 3',5'-Cyclic AMP. ATP <=> 3',5'-Cyclic AMP + Diphosphate (R00089, EC 4.6.1.1). Catalysed by adenylate cyclase: P700755_000873, P700755_003815, P700755_004041.
* dATP <=> dADP. dATP + Pyruvate <=> dADP + Phosphoenolpyruvate (R01138, EC 2.7.1.40). Catalysed by pyruvate kinase: P700755_002072.
* dADP <=> dAMP. ATP + dAMP <=> ADP + dADP (R01547, EC 2.7.4.3). Catalysed by adenylate kinase: P700755_000347.
* dAMP <=> Deoxyadenosine. dAMP + H2O <=> Deoxyadenosine + Orthophosphate (R02088, EC 3.1.3.5). Catalysed by 5'-nucleotidase: P700755_000575, P700755_000943; 5'/3'-nucleotidase: P700755_001286.
* Deoxyadenosine <=> Adenine. Deoxyadenosine + Orthophosphate <=> Adenine + 2-Deoxy-D-ribose 1-phosphate (R02557, EC 2.4.2.1). Catalysed by purine-nucleoside phosphorylase: P700755_002149; purine-nucleoside phosphorylase: P700755_003690.
* dAMP <=> Deoxyadenosine. ATP + Deoxyadenosine <=> ADP + dAMP (R02089, EC 2.7.1.76). Catalysed by deoxyadenosine/deoxycytidine kinase: P700755_003108.
* L-Methionine <=> L-Methionine S-oxide. L-Methionine + Thioredoxin disulfide + H2O <=> L-Methionine S-oxide + Thioredoxin (R02025, EC 1.8.4.14). Catalysed by L-methionine (R)-S-oxide reductase: P700755_002268.
* Cob(I)yrinate a,c diamide <=> Adenosyl cobyrinate a,c diamide. Cob(I)yrinate a,c diamide + ATP <=> Adenosyl cobyrinate a,c diamide + Triphosphate (R05220, EC 2.5.1.17). Catalysed by cob(I)alamin adenosyltransferase: P700755_001578.
* 1-(5'-Phosphoribosyl)-5-amino-4-imidazolecarboxamide <=> 5-Amino-4-imidazolecarboxyamide. 1-(5'-Phosphoribosyl)-5-amino-4-imidazolecarboxamide + Diphosphate <=> 5-Amino-4-imidazolecarboxyamide + 5-Phospho-alpha-D-ribose 1-diphosphate (R04378, EC 2.4.2.7). Catalysed by adenine phosphoribosyltransferase: P700755_003196.
* Hypoxanthine <=> Deoxyinosine. Deoxyinosine + Orthophosphate <=> Hypoxanthine + 2-Deoxy-D-ribose 1-phosphate (R02748, EC 2.4.2.1). Catalysed by purine-nucleoside phosphorylase: P700755_002149; purine-nucleoside phosphorylase: P700755_003690.
* IMP <=> Hypoxanthine. IMP + Diphosphate <=> Hypoxanthine + 5-Phospho-alpha-D-ribose 1-diphosphate (R01132, EC 2.4.2.8). Catalysed by hypoxanthine phosphoribosyltransferase: P700755_000346.
* Dimethylallyl diphosphate <=> tRNA containing 6-isopentenyladenosine. Dimethylallyl diphosphate + tRNA adenine <=> Diphosphate + tRNA containing 6-isopentenyladenosine (R01122, EC 2.5.1.75). Catalysed by tRNA dimethylallyltransferase: P700755_000553.
* 3-Methyl-2-oxobutanoic acid <=> [Dihydrolipoyllysine-residue (2-methylpropanoyl)transferase] S-(2-methylpropanoyl)dihydrolipoyllysine. 3-Methyl-2-oxobutanoic acid + Enzyme N6-(lipoyl)lysine <=> [Dihydrolipoyllysine-residue (2-methylpropanoyl)transferase] S-(2-methylpropanoyl)dihydrolipoyllysine + CO2 (R01701, EC 1.2.4.4). Catalysed by 2-oxoisovalerate dehydrogenase E1 component: P700755_000488, P700755_000787.
* 2-Oxobutanoate <=> 2-(alpha-Hydroxypropyl)thiamine diphosphate. 2-Oxobutanoate + Thiamin diphosphate <=> 2-(alpha-Hydroxypropyl)thiamine diphosphate + CO2 (R10996, EC 1.2.4.4). Catalysed by 2-oxoisovalerate dehydrogenase E1 component: P700755_000488, P700755_000787.
* 2-(alpha-Hydroxypropyl)thiamine diphosphate <=> Enzyme N6-(S-propyldihydrolipoyl)lysine. 2-(alpha-Hydroxypropyl)thiamine diphosphate + Enzyme N6-(lipoyl)lysine <=> Enzyme N6-(S-propyldihydrolipoyl)lysine + Thiamin diphosphate (R10997, EC 1.2.4.4). Catalysed by 2-oxoisovalerate dehydrogenase E1 component: P700755_000488, P700755_000787.
* (S)-3-Methyl-2-oxopentanoic acid <=> [Dihydrolipoyllysine-residue (2-methylpropanoyl)transferase] S-(2-methylbutanoyl)dihydrolipoyllysine. (S)-3-Methyl-2-oxopentanoic acid + Enzyme N6-(lipoyl)lysine <=> [Dihydrolipoyllysine-residue (2-methylpropanoyl)transferase] S-(2-methylbutanoyl)dihydrolipoyllysine + CO2 (R04225, EC 1.2.4.4). Catalysed by 2-oxoisovalerate dehydrogenase E1 component: P700755_000488, P700755_000787.
* D-Fructose 1-phosphate <=> Glycerone phosphate. D-Fructose 1-phosphate <=> Glycerone phosphate + D-Glyceraldehyde (R02568, EC 4.1.2.13). Catalysed by fructose-bisphosphate aldolase, class II: P700755_000084.
* alpha-D-Glucose <=> Dextrin. Dextrin + H2O <=> D-Glucose + Dextrin (R01791, EC 3.2.1.10, 3.2.1.3). Catalysed by oligo-1,6-glucosidase: P700755_001306; glucan 1,4-alpha-glucosidase: P700755_001305, P700755_003511.
* CTP <=> CMP. CTP + H2O <=> CMP + Diphosphate (R00515, EC 3.6.1.-). Catalysed by nucleoside triphosphate pyrophosphatase: P700755_000440.
* CMP <=> Cytidine. CMP + H2O <=> Cytidine + Orthophosphate (R00511, EC 3.1.3.5). Catalysed by 5'-nucleotidase: P700755_000575, P700755_000943; 5'/3'-nucleotidase: P700755_001286.
* Cytidine <=> Uridine. Cytidine + H2O <=> Uridine + Ammonia (R01878, EC 3.5.4.5). Catalysed by cytidine deaminase: P700755_002512.
* CMP <=> Cytidine. ATP + Cytidine <=> ADP + CMP (R00513, EC 2.7.1.48). Catalysed by uridine kinase: P700755_003913.
* CMP <=> Cytidine. UTP + Cytidine <=> UDP + CMP (R00516). Catalysed by uridine kinase: P700755_003913.
* CMP <=> Cytidine. GTP + Cytidine <=> GDP + CMP (R00517, EC 2.7.1.48). Catalysed by uridine kinase: P700755_003913.
* CMP <=> Cytidine. dATP + Cytidine <=> dADP + CMP (R01548). Catalysed by uridine kinase: P700755_003913.
* CMP <=> Cytidine. dGTP + Cytidine <=> dGDP + CMP (R02091). Catalysed by uridine kinase: P700755_003913.
* CMP <=> Cytidine. dCTP + Cytidine <=> dCDP + CMP (R02371). Catalysed by uridine kinase: P700755_003913.
* CMP <=> Cytidine. dUTP + Cytidine <=> dUDP + CMP (R02372). Catalysed by uridine kinase: P700755_003913.
* CDP <=> CMP. ATP + CMP <=> ADP + CDP (R00512, EC 2.7.4.25). Catalysed by CMP/dCMP kinase: P700755_000108.
* dUMP <=> dCMP. dCMP + H2O <=> dUMP + Ammonia (R01663, EC 3.5.4.12). Catalysed by dCMP deaminase: P700755_001364.
* L-Serine <=> Dehydroalanine. L-Serine <=> Dehydroalanine + H2O (R00590, EC 4.3.1.17). Catalysed by L-serine dehydratase: P700755_000363, P700755_002873.
* L-Serine <=> L-Cysteine. L-Serine + Hydrogen sulfide <=> L-Cysteine + H2O (R00891, EC 4.2.1.22). Catalysed by cystathionine beta-synthase: P700755_000665, P700755_003414.
* L-Serine <=> 5,10-Methylenetetrahydromethanopterin. L-Serine + 5,6,7,8-Tetrahydromethanopterin <=> 5,10-Methylenetetrahydromethanopterin + Glycine + H2O (R09099, EC 2.1.2.1). Catalysed by glycine hydroxymethyltransferase: P700755_000499.
* Chitobiose <=> N-Acetyl-D-glucosamine. Chitobiose + H2O <=> 2 N-Acetyl-D-glucosamine (R00022, EC 3.2.1.52). Catalysed by beta-N-acetylhexosaminidase: P700755_003643.
* Uroporphyrinogen I <=> Coproporphyrinogen I. Uroporphyrinogen I <=> Coproporphyrinogen I + 4 CO2 (R04972, EC 4.1.1.37). Catalysed by uroporphyrinogen decarboxylase: P700755_002105.
* Protoporphyrin <=> Magnesium protoporphyrin. ATP + Protoporphyrin + Magnesium cation + H2O <=> ADP + Orthophosphate + Magnesium protoporphyrin + 2 H+ (R03877, EC 6.6.1.1). Catalysed by magnesium chelatase subunit I: P700755_002505.
* Heme <=> Heme O. Heme + H2O + trans,trans-Farnesyl diphosphate <=> Heme O + Diphosphate (R07411, EC 2.5.1.141). Catalysed by heme o synthase: P700755_002183.
* Heme O <=> Heme A. Heme O + H2O + 2 Acceptor <=> Heme A + 2 Reduced acceptor (R07412, EC 1.17.99.9). Catalysed by heme a synthase: P700755_000642.
* Hydroxyproline <=> L-1-Pyrroline-3-hydroxy-5-carboxylate. Hydroxyproline + NAD+ <=> L-1-Pyrroline-3-hydroxy-5-carboxylate + NADH + H+ (R03291, EC 1.5.1.2). Catalysed by pyrroline-5-carboxylate reductase: P700755_000059, P700755_000133.
* Hydroxyproline <=> L-1-Pyrroline-3-hydroxy-5-carboxylate. Hydroxyproline + NADP+ <=> L-1-Pyrroline-3-hydroxy-5-carboxylate + NADPH + H+ (R03293, EC 1.5.1.2). Catalysed by pyrroline-5-carboxylate reductase: P700755_000059, P700755_000133.
* alpha-D-Ribose 1-phosphate <=> D-Ribose 5-phosphate (R01057, EC 5.4.2.2). Catalysed by phosphoglucomutase: P700755_003246.
* UMP <=> UTP. UTP + H2O <=> UMP + Diphosphate (R00662, EC 3.6.1.-). Catalysed by nucleoside triphosphate pyrophosphatase: P700755_000440.
* UMP <=> Uridine. UMP + H2O <=> Uridine + Orthophosphate (R00963, EC 3.1.3.5). Catalysed by 5'-nucleotidase: P700755_000575, P700755_000943; 5'/3'-nucleotidase: P700755_001286.
* UMP <=> Uracil. UMP + Diphosphate <=> Uracil + 5-Phospho-alpha-D-ribose 1-diphosphate (R00966, EC 2.4.2.9). Catalysed by uracil phosphoribosyltransferase: P700755_003822; pyrimidine operon attenuation protein / uracil phosphoribosyltransferase: P700755_000360, P700755_003184.
* UMP <=> Uridine. UTP + Uridine <=> UDP + UMP (R00967). Catalysed by uridine kinase: P700755_003913.
* UMP <=> Uridine. GTP + Uridine <=> GDP + UMP (R00968, EC 2.7.1.48). Catalysed by uridine kinase: P700755_003913.
* UMP <=> Uridine. ITP + Uridine <=> IDP + UMP (R00970). Catalysed by uridine kinase: P700755_003913.
* UMP <=> Uridine. dGTP + Uridine <=> dGDP + UMP (R01880). Catalysed by uridine kinase: P700755_003913.
* UMP <=> Uridine. dTTP + Uridine <=> dTDP + UMP (R02097). Catalysed by uridine kinase: P700755_003913.
* UMP <=> Uridine. dCTP + Uridine <=> dCDP + UMP (R02327). Catalysed by uridine kinase: P700755_003913.
* UMP <=> Uridine. dUTP + Uridine <=> dUDP + UMP (R02332). Catalysed by uridine kinase: P700755_003913.
* Thiamin diphosphate <=> Thiamin monophosphate. Thiamin diphosphate + H2O <=> Thiamin monophosphate + Orthophosphate (R00615, EC 3.6.1.-). Catalysed by ribosome biogenesis GTPase / thiamine phosphate phosphatase: P700755_000430.
* Thiamin diphosphate <=> Thiamin triphosphate. Thiamin diphosphate + ADP <=> Thiamin triphosphate + AMP (R11319, EC 2.7.4.3). Catalysed by adenylate kinase: P700755_000347.
* 2-Polyprenyl-6-methoxy-1,4-benzoquinone <=> 2-Polyprenyl-3-methyl-6-methoxy-1,4-benzoquinone. 2-Polyprenyl-6-methoxy-1,4-benzoquinone + S-Adenosyl-L-methionine <=> 2-Polyprenyl-3-methyl-6-methoxy-1,4-benzoquinone + S-Adenosyl-L-homocysteine (R08774). Catalysed by demethylmenaquinone methyltransferase / 2-methoxy-6-polyprenyl-1,4-benzoquinol methylase: P700755_000080.
* Links Ubiquinol and Ubiquinone. 2 Ubiquinol + Oxygen + 4 H+ <=> 2 Ubiquinone + 2 H2O + 4 H+ (R11325, EC 7.1.1.7). Catalysed by cytochrome bd ubiquinol oxidase subunit I: P700755_000688; cytochrome bd ubiquinol oxidase subunit II: P700755_000687.
* meso-2,6-Diaminoheptanedioate <=> UDP-N-acetylmuramoyl-L-alanyl-gamma-D-glutamyl-meso-2,6-diaminopimelate. ATP + UDP-N-acetylmuramoyl-L-alanyl-D-glutamate + meso-2,6-Diaminoheptanedioate <=> ADP + Orthophosphate + UDP-N-acetylmuramoyl-L-alanyl-gamma-D-glutamyl-meso-2,6-diaminopimelate (R02788, EC 6.3.2.13). Catalysed by UDP-N-acetylmuramoyl-L-alanyl-D-glutamate--2,6-diaminopimelate ligase: P700755_003156.
* UDP-N-acetylmuramoyl-L-alanyl-gamma-D-glutamyl-meso-2,6-diaminopimelate <=> UDP-N-acetylmuramoyl-L-alanyl-D-glutamyl-6-carboxy-L-lysyl-D-alanyl-D-alanine. ATP + UDP-N-acetylmuramoyl-L-alanyl-gamma-D-glutamyl-meso-2,6-diaminopimelate + D-Alanyl-D-alanine <=> ADP + Orthophosphate + UDP-N-acetylmuramoyl-L-alanyl-D-glutamyl-6-carboxy-L-lysyl-D-alanyl-D-alanine (R04617, EC 6.3.2.10). Catalysed by UDP-N-acetylmuramoyl-tripeptide--D-alanyl-D-alanine ligase: P700755_002508.
* UDP-N-acetylmuramoyl-L-alanyl-D-glutamyl-6-carboxy-L-lysyl-D-alanyl-D-alanine <=> Undecaprenyl-diphospho-N-acetylmuramoyl-L-alanyl-D-glutamyl-meso-2,6-diaminopimeloyl-D-alanyl-D-alanine. UDP-N-acetylmuramoyl-L-alanyl-D-glutamyl-6-carboxy-L-lysyl-D-alanyl-D-alanine + di-trans,poly-cis-Undecaprenyl phosphate <=> UMP + Undecaprenyl-diphospho-N-acetylmuramoyl-L-alanyl-D-glutamyl-meso-2,6-diaminopimeloyl-D-alanyl-D-alanine (R05630, EC 2.7.8.13). Catalysed by phospho-N-acetylmuramoyl-pentapeptide-transferase: P700755_003157.
* Undecaprenyl-diphospho-N-acetylmuramoyl-L-alanyl-D-glutamyl-meso-2,6-diaminopimeloyl-D-alanyl-D-alanine <=> Undecaprenyl-diphospho-N-acetylmuramoyl-(N-acetylglucosamine)-L-alanyl-D-glutamyl-meso-2,6-diaminopimeloyl-D-alanyl-D-alanine. Undecaprenyl-diphospho-N-acetylmuramoyl-L-alanyl-D-glutamyl-meso-2,6-diaminopimeloyl-D-alanyl-D-alanine + UDP-N-acetyl-alpha-D-glucosamine <=> Undecaprenyl-diphospho-N-acetylmuramoyl-(N-acetylglucosamine)-L-alanyl-D-glutamyl-meso-2,6-diaminopimeloyl-D-alanyl-D-alanine + UDP (R05032, EC 2.4.1.227). Catalysed by UDP-N-acetylglucosamine--N-acetylmuramyl-(pentapeptide) pyrophosphoryl-undecaprenol N-acetylglucosamine transferase: P700755_003160.
* Sucrose <=> D-Glucose + D-Fructose. Sucrose + H2O <=> D-Fructose + D-Glucose (R00801, EC 3.2.1.10, 3.2.1.20). Catalysed by oligo-1,6-glucosidase: P700755_001306; alpha-glucosidase: P700755_001229.
* alpha,alpha-Trehalose <=> D-Glucose. alpha,alpha-Trehalose + H2O <=> 2 D-Glucose (R00010, EC 3.2.1.28). Catalysed by alpha,alpha-trehalase: P700755_001303.
* UDP-glucose <=> alpha,alpha'-Trehalose 6-phosphate. UDP-glucose + alpha-D-Glucose 6-phosphate <=> UDP + alpha,alpha'-Trehalose 6-phosphate (R02737, EC 2.4.1.15). Catalysed by trehalose 6-phosphate synthase/phosphatase: P700755_001104.
* alpha,alpha'-Trehalose 6-phosphate <=> alpha,alpha-Trehalose. alpha,alpha'-Trehalose 6-phosphate + H2O <=> alpha,alpha-Trehalose + Orthophosphate (R02778, EC 3.1.3.12). Catalysed by trehalose 6-phosphate synthase/phosphatase: P700755_001104.
* Cellobiose <=> D-Glucose. Cellobiose + H2O <=> 2 D-Glucose (R00306, EC 3.2.1.21). Catalysed by beta-glucosidase: P700755_001556.
* Cellodextrin <=> Cellobiose. Cellodextrin + (n-2) H2O <=> (n-2) D-Glucose + Cellobiose (R02887, EC 3.2.1.21). Catalysed by beta-glucosidase: P700755_001556.
* 1,3-beta-D-Glucan <=> D-Glucose. 1,3-beta-D-Glucan + H2O <=> D-Glucose + 1,3-beta-D-Glucan (R00308, EC 3.2.1.58). Catalysed by glucan 1,3-beta-glucosidase: P700755_003221.
* beta-D-Glucoside <=> D-Glucose. beta-D-Glucoside + H2O <=> D-Glucose + ROH (R03527, EC 3.2.1.21). Catalysed by beta-glucosidase: P700755_001556.
* D-Glucuronolactone <=> D-Glucarate. D-Glucuronolactone + NAD+ + 2 H2O <=> D-Glucarate + NADH + H+ (R02957, EC 1.2.1.3). Catalysed by aldehyde dehydrogenase (NAD+): P700755_003575.
* Indole-3-acetaldehyde <=> Indole-3-acetate. Indole-3-acetaldehyde + NAD+ + H2O <=> Indole-3-acetate + NADH + H+ (R02678, EC 1.2.1.3). Catalysed by aldehyde dehydrogenase (NAD+): P700755_003575.
* (Indol-3-yl)acetamide <=> Indole-3-acetate. (Indol-3-yl)acetamide + H2O <=> Indole-3-acetate + Ammonia (R03096, EC 3.5.1.4). Catalysed by amidase: P700755_000620.
* Phenylacetyl-CoA <=> Phenylacetic acid. Phenylacetyl-CoA + H2O <=> Phenylacetic acid + CoA (R09840, EC 3.1.2.-). Catalysed by acyl-CoA thioesterase: P700755_000798.
* L-Formylkynurenine <=> Formylanthranilate. L-Formylkynurenine + H2O <=> Formylanthranilate + L-Alanine (R03936, EC 3.7.1.3). Catalysed by kynureninase: P700755_002938.
* Anthranilate <=> L-Kynurenine. L-Kynurenine + H2O <=> Anthranilate + L-Alanine (R00987, EC 3.7.1.3). Catalysed by kynureninase: P700755_002938.
* 3-Hydroxyanthranilate <=> Cinnavalininate. 2 3-Hydroxyanthranilate + 4 Oxygen <=> Cinnavalininate + 2 Superoxide + 2 Hydrogen peroxide + 2 H+ (R02670, EC 1.11.1.21). Catalysed by catalase-peroxidase: P700755_000288, P700755_002059.
* Nicotinate D-ribonucleotide <=> Nicotinate. Nicotinate D-ribonucleotide + Diphosphate + ADP + Orthophosphate <=> Nicotinate + 5-Phospho-alpha-D-ribose 1-diphosphate + ATP + H2O + H+ (R01724, EC 6.3.4.21). Catalysed by nicotinate phosphoribosyltransferase: P700755_002095.
* Nicotinate <=> Nicotinamide. Nicotinamide + H2O <=> Nicotinate + Ammonia (R01268, EC 3.5.1.19). Catalysed by nicotinamidase/pyrazinamidase: P700755_002096.
* Nicotinate D-ribonucleotide <=> Nicotinate D-ribonucleoside. Nicotinate D-ribonucleotide + H2O <=> Nicotinate D-ribonucleoside + Orthophosphate (R03346, EC 3.1.3.5). Catalysed by 5'-nucleotidase: P700755_000575, P700755_000943; 5'/3'-nucleotidase: P700755_001286.
* Nicotinate D-ribonucleoside <=> Nicotinate. Nicotinate D-ribonucleoside + Orthophosphate <=> Nicotinate + alpha-D-Ribose 1-phosphate + H+ (R02295, EC 2.4.2.1). Catalysed by purine-nucleoside phosphorylase: P700755_002149; purine-nucleoside phosphorylase: P700755_003690.
* NAD+ <=> NADP+. ATP + NAD+ <=> ADP + NADP+ (R00104, EC 2.7.1.23). Catalysed by NAD+ kinase: P700755_001685.
* NAD+ <=> Nicotinamide. NAD+ + Histone N6-acetyl-L-lysine + H2O <=> Nicotinamide + Histone-L-lysine + O-Acetyl-ADP-ribose + H+ (R10633, EC 2.3.1.286). Catalysed by NAD-dependent protein deacetylase/lipoamidase: P700755_003455.
* NAD+ <=> Nicotinamide. NAD+ + Protein N6-acetyl-L-lysine + H2O <=> Nicotinamide + Protein lysine + O-Acetyl-ADP-ribose + H+ (R10634, EC 2.3.1.286). Catalysed by NAD-dependent protein deacetylase/lipoamidase: P700755_003455.
* dGDP <=> dGTP. dGTP + Pyruvate <=> dGDP + Phosphoenolpyruvate (R01858, EC 2.7.1.40). Catalysed by pyruvate kinase: P700755_002072.
* dGDP <=> dGMP. ATP + dGMP <=> ADP + dGDP (R02090, EC 2.7.4.8). Catalysed by guanylate kinase: P700755_001696.
* dCDP <=> dCMP. ATP + dCMP <=> ADP + dCDP (R01665, EC 2.7.4.25). Catalysed by CMP/dCMP kinase: P700755_000108.
* Links Enzyme N6-(lipoyl)lysine + 4-Methyl-2-oxopentanoate and [Dihydrolipoyllysine-residue (2-methylpropanoyl)transferase] S-(3-methylbutanoyl)dihydrolipoyllysine. 4-Methyl-2-oxopentanoate + Enzyme N6-(lipoyl)lysine <=> [Dihydrolipoyllysine-residue (2-methylpropanoyl)transferase] S-(3-methylbutanoyl)dihydrolipoyllysine + CO2 (R01702, EC 1.2.4.4). Catalysed by 2-oxoisovalerate dehydrogenase E1 component: P700755_000488, P700755_000787.
* GDP-mannose <=> GDP-L-gulose (R07672, EC 5.1.3.18). Catalysed by GDP-D-mannose 3', 5'-epimerase: P700755_001605.
